One subsystem of GCA_000018045.1 (dienerlab/2026_strain_course), a genome-scale metabolic model of an organism or community that the file does not name: 6 reactions and 9 genes.

reaction | equation | compartment | EC | gene rule | PMID
alanine racemase | L-Alanine <-> D-Alanine | cytosol | 5.1.1.10, 5.1.1.1 | CP000822_1_1356 or CP000822_1_2877 or CP000822_1_3213 or CP000822_1_3504 or CP000822_1_3660 or CP000822_1_3774 or CP000822_1_4137 or CP000822_1_999 | -
glutamine racemase | L-Glutamine <-> D-Glutamine | cytosol | 5.1.1.10, 5.1.1.1 | CP000822_1_1356 or CP000822_1_2877 or CP000822_1_3213 or CP000822_1_3504 or CP000822_1_3660 or CP000822_1_3774 or CP000822_1_4137 or CP000822_1_728 or CP000822_1_999 | -
serine racemase | L-Serine <-> D-Serine | cytosol | 5.1.1.10, 5.1.1.1 | CP000822_1_1356 or CP000822_1_2877 or CP000822_1_3213 or CP000822_1_3504 or CP000822_1_3660 or CP000822_1_3774 or CP000822_1_4137 or CP000822_1_728 or CP000822_1_999 | -
ornithine racemase | Ornithine <-> D-Ornithine | cytosol | 5.1.1.10, 5.1.1.1 | CP000822_1_1356 or CP000822_1_2877 or CP000822_1_3213 or CP000822_1_3504 or CP000822_1_3660 or CP000822_1_3774 or CP000822_1_4137 or CP000822_1_728 or CP000822_1_999 | -
2-Amino-3-mercaptopropionic acid racemase | L-Cysteine <-> D-Cysteine | cytosol | 5.1.1.10, 5.1.1.1 | CP000822_1_1356 or CP000822_1_2877 or CP000822_1_3213 or CP000822_1_3504 or CP000822_1_3660 or CP000822_1_3774 or CP000822_1_4137 or CP000822_1_728 or CP000822_1_999 | -
amino-acid racemase | L-Amino acid <-> D-Amino acid | cytosol | 5.1.1.10, 5.1.1.1 | CP000822_1_1356 or CP000822_1_2877 or CP000822_1_3213 or CP000822_1_3504 or CP000822_1_3660 or CP000822_1_3774 or CP000822_1_4137 or CP000822_1_728 or CP000822_1_999 | -

Genes: CP000822_1_1356, CP000822_1_2877, CP000822_1_3213, CP000822_1_3504, CP000822_1_3660, CP000822_1_3774, CP000822_1_4137, CP000822_1_999, CP000822_1_728

Subsystem: ansatrienin biosynthesis